One subsystem of Path2Models BMID000000141692, a genome-scale metabolic model of Staphylococcus epidermidis (strain ATCC 12228): 7 reactions and 8 genes.
The model assigns no subsystems; reactions are grouped by the KEGG pathway of their KEGG reaction, so a group may be only a fragment of its pathway. Arrows are two-way because the pipeline did not curate directions.

1. L-tyrosine:2-oxoglutarate aminotransferase, EC 2.6.1.1, 2.6.1.5, 2.6.1.57, 2.6.1.9
   2-oxoglutarate + L-tyrosine zwitterion <=> 3-(4-hydroxyphenyl)pyruvate + L-glutamate  (intracellular)
   Genes: SE0504

2. L-Tyrosine:oxygen oxidoreductase (deaminating), EC 1.4.3.2
   H(+) + H2O + dioxygen + L-tyrosine zwitterion <=> H(+) + NH4(+) + 3-(4-hydroxyphenyl)pyruvate + hydrogen peroxide  (intracellular)
   Genes: SE0504

3. L-tyrosine:pyruvate aminotransferase, EC 2.6.1.58
   pyruvate + L-tyrosine zwitterion <=> 3-(4-hydroxyphenyl)pyruvate + L-alanine zwitterion  (intracellular)
   Genes: SE0504

4. Succinate-semialdehyde:NADP+ oxidoreductase, EC 1.2.1.16, 1.2.1.79
   2 H(+) + succinate(2-) + NADPH <=> 4-oxobutanoate + H2O + NADP(+)  (intracellular)
   Genes: MetaCyc_GCDG_2225_MONOMER

5. Succinate-semialdehyde:NAD+ oxidoreductase, EC 1.2.1.16, 1.2.1.24
   2 H(+) + NADH(2-) + succinate(2-) <=> 4-oxobutanoate + H2O + NAD(+)  (intracellular)

6. 3,4-dihydroxyphenylethyleneglycol:NAD+ oxidoreductase, EC 1.1.1.1
   3,4-dihydroxyphenylethyleneglycol + NAD(+) <=> H(+) + NADH(2-) + 3,4-dihydroxymandelaldehyde  (intracellular)
   Genes: SE0375 or SE0506 or SE2098 or MetaCyc_GCDG_377_MONOMER or MetaCyc_GCDG_508_MONOMER or MetaCyc_GCDG_712_MONOMER

7. 4-Hydroxyphenylethanol:NAD+ oxidoreductase, EC 1.1.1.1, 1.1.1.90
   H(+) + NADH(2-) + (4-hydroxyphenyl)acetaldehyde <=> 2-(4-hydroxyphenyl)ethanol + NAD(+)  (intracellular)
   Genes: MetaCyc_GCDG_377_MONOMER or MetaCyc_GCDG_508_MONOMER or MetaCyc_GCDG_712_MONOMER

Genes: SE0375, SE0506, SE2098, MetaCyc_GCDG_377_MONOMER, MetaCyc_GCDG_508_MONOMER, MetaCyc_GCDG_712_MONOMER, SE0504, MetaCyc_GCDG_2225_MONOMER

Subsystem: Tyrosine metabolism